One subsystem of mbry_add_from_modelseed_4 (xinlia/BuildGEM), a genome-scale metabolic model of Methylocystis bryophila: 8 reactions.
The model file names no subsystems; reactions are grouped by the subsystem or pathway that their identifiers have in BiGG, VMH, KEGG or MetaCyc, so a group may be only a fragment of its pathway.

1. ethylnitronate:oxygen 2-oxidoreductase (nitrite-forming), EC 1.13.12.16
   Ethylnitronate + O2 + H+ + FMNH2 <-> H2O + FMN + Acetaldehyde + Nitrite  (cytosol)

2. nitrite:acceptor oxidoreductase, EC 1.7.99.4
   Nitrite + H2O + A <-> Nitrate + AH2  (cytosol)

3. ammonia:NAD+ oxidoreductase, EC 1.7.1.10, 1.7.99.1
   H2O + NAD + NH3 -> Hydroxylamine + NADH + 2 H+  (cytosol)

4. ammonium-hydroxide:NADP+ oxidoreductase, EC 1.6.6.-, 1.7.1.15, 1.7.1.4
   2 H2O + 3 NAD + NH3 -> 3 NADH + 4 H+ + Nitrite  (cytosol)

5. reduced ferredoxin:dinitrogen oxidoreductase (ATP-hydrolysing), EC 1.18.6.1
   N2 + 16 H2O + 16 ATP + 8 Reducedferredoxin -> H2 + 16 ADP + 16 Phosphate + 2 NH3 + 6 H+ + 8 Oxidizedferredoxin  (cytosol)

6. ammonia,ubiquinol:oxygen oxidoreductase, EC 1.14.99.39
   O2 + NH3 + QH2 -> H2O + H+ + Hydroxylamine + Q  (cytosol)

7. carbonate hydro-lyase (carbon-dioxide-forming), EC 4.2.1.1
   H+ + H2CO3 -> H2O + CO2  (cytosol)

8. Nitrite reductase (NAD(P)H), EC 1.7.1.4
   2 H2O + 3 NADP + NH3 -> 3 NADPH + 4 H+ + Nitrite  (cytosol)

Subsystem: Nitrogen metabolism